One subsystem of AGORA2 Clostridium sp ATCC 29733, a genome-scale metabolic model of Clostridium sp ATCC 29733, version 2.01: 3 reactions and 5 genes.

reaction | equation | compartment | EC | gene rule | PMID
Acetyl Coenzyme A Carboxylase | Acetyl-CoA + ATP + Bicarbonate → ADP + H+ + Malonyl-CoA + phosphate | cytosol | 6.4.1.2 | (HMPREF0262_RS16185 or HMPREF0262_RS12900) or (HMPREF0262_RS12900 or HMPREF0262_RS16190) | -
Malonyl Coenzyme A-Acp Transacylase | acyl carrier protein + Malonyl-CoA ⇌ CoA + Malonyl-[acyl-carrier protein] | cytosol | 2.3.1.85 | HMPREF0262_RS01925 or HMPREF0262_RS07385 | -
Acetyl Coenzyme A Acp Transacylase | acyl carrier protein + Acetyl-CoA ⇌ Acetyl-ACP + CoA | cytosol | 2.3.1.38 | HMPREF0262_RS07385 | -

Subsystem: Fatty acid oxidation